One subsystem of bg11-EX_photon_e:127.48-EX_fe2_e:6.61eminus05-EX_fe3_e:6.02eminus05-deletion_IsiA_24h_30Context_Model (extrevaro/e-merlin), a genome-scale metabolic model of an organism or community that the file does not name: 25 reactions and 7 genes.
The model file names no subsystems; reactions are grouped by the subsystem or pathway that their identifiers have in BiGG, VMH, KEGG or MetaCyc, so a group may be only a fragment of its pathway.

1. Glycerol 3 phosphate dehydrogenase  NAD, EC 1.1.1.8, 1.1.1.94
   H+ + NADH + Dihydroxyacetone phosphate ⇌ NAD+ + Glycerol 3-phosphate  (cytosol)
   Genes: SGL_RS04330

2. Glycerol-3-phosphate acyltransferase (C16:0), EC 2.3.1.15
   Palmitoyl-ACP (n-C16:0ACP) + Glycerol 3-phosphate → Acyl carrier protein + 1-hexadecanoyl-sn-glycerol 3-phosphate  (cytosol)
   Genes: SGL_RS04070 or SGL_RS09225

3. 1-hexadecanoyl-sn-glycerol 3-phosphate O-acyltransferase (n-C16:0), EC 2.3.1.51
   Palmitoyl-ACP (n-C16:0ACP) + 1-hexadecanoyl-sn-glycerol 3-phosphate → Acyl carrier protein + 1,2-dihexadecanoyl-sn-glycerol 3-phosphate  (cytosol)
   Genes: SGL_RS12400

4. CDP-diacylglycerol synthetase (n-C16:0), EC 2.7.7.41
   H+ + 1,2-dihexadecanoyl-sn-glycerol 3-phosphate + CTP C9H12N3O14P3 → Diphosphate + CDP-1,2-dihexadecanoylglycerol  (cytosol)
   Genes: SGL_RS07110

5. Phosphatidylglycerol synthase (n-C16:0), EC 2.7.8.5
   CDP-1,2-dihexadecanoylglycerol + Glycerol 3-phosphate → H+ + CMP C9H12N3O8P + Phosphatidylglycerophosphate (dihexadecanoyl, n-C16:0)  (cytosol)
   Genes: SGL_RS11680

6. Phosphatidylglycerol phosphate phosphatase (n-C16:0), EC 3.1.3.27
   H2O + Phosphatidylglycerophosphate (dihexadecanoyl, n-C16:0) → Phosphate + Phosphatidylglycerol (dihexadecanoyl, n-C16:0)  (cytosol)

7. Phosphatidate phosphatase (n-C16:0), EC 3.1.3.4
   H2O + 1,2-dihexadecanoyl-sn-glycerol 3-phosphate → Phosphate + 1,2-Diacyl-sn-glycerol (dihexadecanoyl, n-C16:0)  (cytosol)
   Genes: SGL_RS14980

8. Glycerol-3-phosphate acyltransferase (C16:1), EC 2.3.1.15
   Cis-hexadec-9-enoyl-[acyl-carrier protein] (n-C16:1) + Glycerol 3-phosphate → Acyl carrier protein + 1-hexadec-9-enoyl-sn-glycerol 3-phosphate  (cytosol)
   Genes: SGL_RS04070 or SGL_RS09225

9. 1-hexadec-7-enoyl-sn-glycerol 3-phosphate O-acyltransferase (n-C16:1), EC 2.3.1.51
   Cis-hexadec-9-enoyl-[acyl-carrier protein] (n-C16:1) + 1-hexadec-9-enoyl-sn-glycerol 3-phosphate → Acyl carrier protein + 1,2-dihexadec-9-enoyl-sn-glycerol 3-phosphate  (cytosol)
   Genes: SGL_RS12400

10. CDP-diacylglycerol synthetase (n-C16:1), EC 2.7.7.41
   H+ + 1,2-dihexadec-9-enoyl-sn-glycerol 3-phosphate + CTP C9H12N3O14P3 → Diphosphate + CDP-1,2-dihexadec-9-enoylglycerol  (cytosol)
   Genes: SGL_RS07110

11. Phosphatidylglycerol synthase (n-C16:1), EC 2.7.8.5
   CDP-1,2-dihexadec-9-enoylglycerol + Glycerol 3-phosphate → H+ + CMP C9H12N3O8P + Phosphatidylglycerophosphate (dihexadec-9-enoyl, n-C16:1)  (cytosol)
   Genes: SGL_RS11680

12. Phosphatidylglycerol phosphate phosphatase (n-C16:1), EC 3.1.3.27
   H2O + Phosphatidylglycerophosphate (dihexadec-9-enoyl, n-C16:1) → Phosphate + Phosphatidylglycerol (dihexadec-9-enoyl, n-C16:1)  (cytosol)

13. Phosphatidate phosphatase (n-C16:1)
   H2O + 1,2-dihexadec-9-enoyl-sn-glycerol 3-phosphate → Phosphate + 1,2-Diacyl-sn-glycerol (dihexadec-9-enoyl, n-C16:1)  (cytosol)
   Genes: SGL_RS14980

14. Glycerol-3-phosphate acyltransferase (C18:0), EC 2.3.1.15
   Octadecanoyl-ACP (n-C18:0ACP) + Glycerol 3-phosphate → Acyl carrier protein + 1-octadecanoyl-sn-glycerol 3-phosphate  (cytosol)
   Genes: SGL_RS04070 or SGL_RS09225

15. 1-octadecanoyl-sn-glycerol 3-phosphate O-acyltransferase (n-C18:0), EC 2.3.1.51
   1-octadecanoyl-sn-glycerol 3-phosphate + Octadecanoyl-ACP (n-C18:0ACP) → Acyl carrier protein + 1,2-dioctadecanoyl-sn-glycerol 3-phosphate  (cytosol)
   Genes: SGL_RS12400

16. CDP-diacylglycerol synthetase (n-C18:0), EC 2.7.7.41
   H+ + 1,2-dioctadecanoyl-sn-glycerol 3-phosphate + CTP C9H12N3O14P3 → Diphosphate + CDP-1,2-dioctadecanoylglycerol  (cytosol)
   Genes: SGL_RS07110

17. Phosphatidylglycerol synthase (n-C18:0), EC 2.7.8.5
   CDP-1,2-dioctadecanoylglycerol + Glycerol 3-phosphate → H+ + CMP C9H12N3O8P + Phosphatidylglycerophosphate (dioctadecanoyl, n-C18:0)  (cytosol)
   Genes: SGL_RS11680

18. Phosphatidylglycerol phosphate phosphatase (n-C18:0), EC 3.1.3.27
   H2O + Phosphatidylglycerophosphate (dioctadecanoyl, n-C18:0) → Phosphate + Phosphatidylglycerol (dioctadecanoyl, n-C18:0)  (cytosol)

19. Phosphatidate phosphatase (n-C18:0)
   H2O + 1,2-dioctadecanoyl-sn-glycerol 3-phosphate → Phosphate + 1,2-Diacyl-sn-glycerol (dioctadecanoyl, n-C18:0)  (cytosol)
   Genes: SGL_RS14980

20. Glycerol-3-phosphate acyltransferase (C18:1), EC 2.3.1.15
   Cis-octadec-11-enoyl-[acyl-carrier protein] (n-C18:1) + Glycerol 3-phosphate → Acyl carrier protein + 1-octadec-11-enoyl-sn-glycerol 3-phosphate  (cytosol)
   Genes: SGL_RS04070 or SGL_RS09225

21. 1-octadec-7-enoyl-sn-glycerol 3-phosphate O-acyltransferase (n-C18:1), EC 2.3.1.51
   1-octadec-11-enoyl-sn-glycerol 3-phosphate + Cis-octadec-11-enoyl-[acyl-carrier protein] (n-C18:1) → Acyl carrier protein + 1,2-dioctadec-11-enoyl-sn-glycerol 3-phosphate  (cytosol)
   Genes: SGL_RS12400

22. CDP-diacylglycerol synthetase (n-C18:1), EC 2.7.7.41
   H+ + 1,2-dioctadec-11-enoyl-sn-glycerol 3-phosphate + CTP C9H12N3O14P3 → Diphosphate + CDP-1,2-dioctadec-11-enoylglycerol  (cytosol)
   Genes: SGL_RS07110

23. Phosphatidylglycerol synthase (n-C18:1), EC 2.7.8.5
   CDP-1,2-dioctadec-11-enoylglycerol + Glycerol 3-phosphate → H+ + CMP C9H12N3O8P + Phosphatidylglycerophosphate (dioctadec-11-enoyl, n-C18:1)  (cytosol)
   Genes: SGL_RS11680

24. Phosphatidylglycerol phosphate phosphatase (n-C18:1), EC 3.1.3.27
   H2O + Phosphatidylglycerophosphate (dioctadec-11-enoyl, n-C18:1) → Phosphate + Phosphatidylglycerol (dioctadec-11-enoyl, n-C18:1)  (cytosol)

25. Phosphatidate phosphatase (n-C18:1)
   H2O + 1,2-dioctadec-11-enoyl-sn-glycerol 3-phosphate → Phosphate + 1,2-Diacyl-sn-glycerol (dioctadec-11-enoyl, n-C18:1)  (cytosol)
   Genes: SGL_RS14980

Genes: SGL_RS12400, SGL_RS04070, SGL_RS09225, SGL_RS07110, SGL_RS04330, SGL_RS14980, SGL_RS11680

Subsystem: Glycerophospholipid metabolism